SRR9205966.asm1 (Gibbons-Lab/2021_microbiome_course_data): Glyoxylate and dicarboxylate metabolism
Organism: an organism or community that the file does not name
4 reactions and 4 genes.
The model file names no subsystems; reactions are grouped by the subsystem or pathway that their identifiers have in BiGG, VMH, KEGG or MetaCyc, so a group may be only a fragment of its pathway.

- 4 Hydroxy 2 oxoglutarate ⇌ Glyoxylate + Pyruvate in the cytosol. 2-dehydro-3-deoxy-phosphogluconate aldolase (EC 4.1.3.16, 4.1.3.42), encoded by k141_49_101 and k141_49_39.
- Glyoxylate + H2O + Nicotinamide adenine dinucleotide → 2 H+ + Nicotinamide adenine dinucleotide - reduced + Oxalate in the cytosol. Glyoxylate oxidase, encoded by k141_50_29.
- Glycolate + O2 → Glyoxylate + Hydrogen peroxide in the cytosol. Glycolate oxidase (EC 1.1.3.15), no gene assigned.
- (R)-3-Hydroxybutyryl-CoA ⇌ Crotonoyl-CoA + H2O in the cytosol. (3R)-3-Hydroxybutanoyl-CoA hydro-lyase (EC 4.2.1.55), encoded by k141_37_32.

Genes: k141_49_101, k141_49_39, k141_50_29, k141_37_32